One subsystem of Mergem of iABA974 (mergem v1.1.0) (AzizBenA/iABA974_SoF1_GEM), a genome-scale metabolic model of an organism or community that the file does not name: 52 reactions and 10 genes.
The model file names no subsystems; reactions are grouped by the subsystem or pathway that their identifiers have in BiGG, VMH, KEGG or MetaCyc, so a group may be only a fragment of its pathway.

1. L arabinitol transport via passive diffusion
   L Arabinitol [extracellular space] <=> L Arabinitol [cytosol]

2. Acetaldehyde reversible transport
   Acetaldehyde [extracellular space] <=> Acetaldehyde [cytosol]
   Genes: none (spontaneous)

3. N-acetyl-D-mannosamine transport via PTS
   N-Acetyl-D-mannosamine [extracellular space] + Phosphoenolpyruvate [cytosol] => N-Acetyl-D-mannosamine 6-phosphate [cytosol] + Pyruvate [cytosol]
   Genes: AAFOLC_03625

4. N-acetylneuraminate proton symport
   N-Acetylneuraminate [extracellular space] + H+ [extracellular space] => N-Acetylneuraminate [cytosol] + H+ [cytosol]
   Genes: AAFOLC_18785

5. L alanine reversible transport via proton symport
   L-Alanine [extracellular space] + H+ [extracellular space] => L-Alanine [cytosol] + H+ [cytosol]
   Genes: AAFOLC_21610

6. Alanine-Sodium symporter
   L-Alanine [extracellular space] + Sodium [extracellular space] => L-Alanine [cytosol] + Sodium [cytosol]
   Genes: AAFOLC_21610

7. Benzoate transport (diffusion)
   Benzoate [extracellular space] <=> Benzoate [cytosol]
   Genes: none (spontaneous)

8. Deoxyribose transport via ABC system, EC 3.6.3.17
   ATP [cytosol] + Deoxyribose [extracellular space] + H2O [cytosol] => ADP [cytosol] + Deoxyribose [cytosol] + H+ [cytosol] + Phosphate [cytosol]
   Genes: AAFOLC_01870 and AAFOLC_01880 and AAFOLC_01885

9. Formate transport via diffusion
   Formate [cytosol] => Formate [extracellular space]
   Genes: AAFOLC_05845

10. H2O transport via diffusion
   H2O [extracellular space] <=> H2O [cytosol]
   Genes: none (spontaneous)

11. Maltotetraose transport via ABC system, EC 3.6.3
   ATP [cytosol] + H2O [cytosol] + Maltotetraose [extracellular space] => ADP [cytosol] + H+ [cytosol] + Maltotetraose [cytosol] + Phosphate [cytosol]
   Genes: AAFOLC_20365

12. Maltose transport in via proton symport
   H+ [extracellular space] + Maltose [extracellular space] => H+ [cytosol] + Maltose [cytosol]
   Genes: AAFOLC_18785

13. D mannose transport in via proton symport
   H+ [extracellular space] + D-Mannose [extracellular space] => H+ [cytosol] + D-Mannose [cytosol]
   Genes: AAFOLC_18785

14. Ammonia reversible transport
   Ammonium [extracellular space] <=> Ammonium [cytosol]
   Genes: AAFOLC_08485

15. NO transport (diffusion)
   Nitric oxide [extracellular space] <=> Nitric oxide [cytosol]

16. L proline reversible transport via proton symport
   H+ [extracellular space] + L-Proline [extracellular space] => H+ [cytosol] + L-Proline [cytosol]
   Genes: AAFOLC_21075

17. Pyridoxine transport via diffusion
   Pyridoxine [extracellular space] <=> Pyridoxine [cytosol]

18. Sucrose transport in via proton symport
   H+ [extracellular space] + Sucrose [extracellular space] => H+ [cytosol] + Sucrose [cytosol]
   Genes: AAFOLC_18785

19. D xylose reversible transport
   D-Xylose [extracellular space] <=> D-Xylose [cytosol]

20. Phosphate reversible transport via symport
   H+ [extracellular space] + Phosphate [extracellular space] => H+ [cytosol] + Phosphate [cytosol]

21. Succinate transport via proton symport
   H+ [extracellular space] + Succinate [extracellular space] => H+ [cytosol] + Succinate [cytosol]

22. Ethanol reversible transport
   Ethanol [extracellular space] <=> Ethanol [cytosol]

Boundary reactions, extracellular space, closed by default: 4-Hydroxyphenylacetate; L Arabinitol; N-Acetylneuraminate; L-Arabinose; L-Arginine; Benzoate; L-Carnosine; Choline; D-Fructose; D-Galactose; Galactitol; D-Glucosamine; Glycine; Glycerol 3-phosphate; Reduced glutathione; Leucylleucine; L-Lysine; Maltose; Nonanoate; Octanoate (n-C8:0); D-Ornithine; Protoheme; D-Sorbitol; Spermidine; Tetradecenoate (n-C14:1); Vaccenic acid; D-Gluconate.

Boundary reactions, extracellular space, both ways: Calcium; Iron (Fe3+); Ammonium.

Genes: AAFOLC_03625, AAFOLC_18785, AAFOLC_21610, AAFOLC_01870, AAFOLC_01880, AAFOLC_01885, AAFOLC_05845, AAFOLC_20365, AAFOLC_08485, AAFOLC_21075

Subsystem: Transport, extracellular